Murein Biosynthesis in an organism or community that the file does not name
Subsystem of SRR9274808.asm1 (Gibbons-Lab/2021_microbiome_course_data), a genome-scale metabolic model of an organism or community that the file does not name. It holds 4 reactions and 5 genes.
The model file names no subsystems; reactions are grouped by the subsystem or pathway that their identifiers have in BiGG, VMH, KEGG or MetaCyc, so a group may be only a fragment of its pathway.

- N-Acetyl-D-mannosamine + H2O + Phosphoenolpyruvate <-> N-Acetylneuraminate + Phosphate in the cytosol. N-Acetylneuraminate pyruvate-lyase (EC 2.5.1.56), no gene assigned.
- 2 Undecaprenyl-diphospho-N-acetylmuramoyl-(N-acetylglucosamine)-L-ala-D-glu-meso-2,6-diaminopimeloyl-D-ala-D-ala [cytosol] -> 2 H+ [cytosol] + Two linked disacharide pentapeptide murein units (uncrosslinked, middle of chain) [periplasm] + 2 Undecaprenyl diphosphate [cytosol]. Murein polymerizing transglycosylase, encoded by k141_16_100 or k141_23_156 or k141_23_161 or k141_8_2 or (k141_16_100 and k141_23_156) or (k141_23_156 and k141_8_2).
- Two linked disacharide pentapeptide murein units (uncrosslinked, middle of chain) -> D-Alanyl-D-alanine + Two disacharide linked murein units, pentapeptide corsslinked tripeptide (A2pm->A2pm) (middle of chain) in the periplasm. Murein crosslinking transpeptidase 1B:(A2pm->A2pm) (periplasm), encoded by k141_16_100 or k141_51_49 or k141_8_2.
- H2O + Two disacharide linked murein units, pentapeptide corsslinked tripeptide (A2pm->A2pm) (middle of chain) -> D-Alanyl-D-alanine + Two disacharide linked murein units, tripeptide crosslinked tripeptide (A2pm->A2pm) (middle of chain) in the periplasm. Murein L,D-carboxypeptidase (murein5px3p) (periplasm) (EC 3.4.17.13), no gene assigned.